One subsystem of Lactobacillus brevis strain 47f (Tjmoutinho/Lactobacillus), a genome-scale metabolic model of Levilactobacillus brevis: 12 reactions and 10 genes.
The model file names no subsystems; reactions are grouped by the subsystem or pathway that their identifiers have in BiGG, VMH, KEGG or MetaCyc, so a group may be only a fragment of its pathway.

reaction | equation | compartment | EC | gene rule | PMID
ATP:NAD+ 2'-phosphotransferase | ATP + NAD <=> NADP + ADP + H+ | cytosol | 2.7.1.23 | 1580__SBML_DOT:SBML_DOT__peg_._2620 | -
Nicotinate D-ribonucleotide phosphohydrolase | H2O + Nicotinate ribonucleotide => Phosphate + Nicotinate D-ribonucleoside | cytosol | 3.1.3.5 | 1580__SBML_DOT:SBML_DOT__peg_._2741 | -
Nicotinate D-ribonucleoside:orthophosphate ribosyltransferase | Phosphate + Nicotinate D-ribonucleoside <=> H+ + Niacin + Ribose 1-phosphate | cytosol | 2.4.2.1 | 1580__SBML_DOT:SBML_DOT__peg_._658 | -
Nicotinate D-ribonucleotide:diphosphate phosphoribosyltransferase | PPi + Nicotinate ribonucleotide <=> PRPP + Niacin | cytosol | 2.4.2.11 | 1580__SBML_DOT:SBML_DOT__peg_._2141 or 1580__SBML_DOT:SBML_DOT__peg_._2604 | -
Nicotinate-nucleotide:pyrophosphate phosphoribosyltransferase (carboxylating) | H+ + PRPP + Quinolinate => CO2 + PPi + Nicotinate ribonucleotide | cytosol | 2.4.2.19 | 1580__SBML_DOT:SBML_DOT__peg_._621 | -
ATP:nicotinamide-nucleotide adenylyltransferase | ATP + Nicotinate ribonucleotide <=> PPi + Deamido-NAD | cytosol | 2.7.7.1, 2.7.7.18 | 1580__SBML_DOT:SBML_DOT__peg_._337 or 1580__SBML_DOT:SBML_DOT__peg_._337 | -
deamido-NAD+:ammonia ligase (AMP-forming) | ATP + NH3 + Deamido-NAD => NAD + PPi + AMP + 2 H+ | cytosol | 6.3.1.5, 6.3.5.1 | 1580__SBML_DOT:SBML_DOT__peg_._2140 | -
N-Ribosylnicotinamide:orthophosphate ribosyltransferase | Phosphate + N-Ribosylnicotinamide <=> H+ + Nicotinamide + Ribose 1-phosphate | cytosol | 2.4.2.1 | 1580__SBML_DOT:SBML_DOT__peg_._658 | -
Nicotinamide amidohydrolase | H2O + Nicotinamide => NH3 + Niacin | cytosol | 3.5.1.19, 3.5.1.4 | 1580__SBML_DOT:SBML_DOT__peg_._482 | -
Nicotinamide ribonucleotide phosphohydrolase | H2O + Nicotinamide ribonucleotide => Phosphate + N-Ribosylnicotinamide | cytosol | 3.1.3.5 | 1580__SBML_DOT:SBML_DOT__peg_._2741 | -
ATP:N-ribosylnicotinamide 5'-phosphotransferase | ATP + N-Ribosylnicotinamide <=> ADP + H+ + Nicotinamide ribonucleotide | cytosol | 2.7.1.22 | 1580__SBML_DOT:SBML_DOT__peg_._2297 | -
ATP:nicotinamide-nucleotide adenylyltransferase | ATP + Nicotinamide ribonucleotide <=> NAD + PPi | cytosol | 2.7.7.1, 2.7.7.18 | 1580__SBML_DOT:SBML_DOT__peg_._337 | -

Subsystem: Nicotinate and nicotinamide metabolism